Path2Models BMID000000142023: C5-Branched dibasic acid metabolism
Organism: Lactobacillus rhamnosus (strain ATCC 53103 / GG)
2 reactions and 4 genes.
The model assigns no subsystems; reactions are grouped by the KEGG pathway of their KEGG reaction, so a group may be only a fragment of its pathway. Arrows are two-way because the pipeline did not curate directions.

- H(+) + 2 pyruvate ⇌ CO(2) + 2-acetyllactate in the intracellular. pyruvate:pyruvate acetaldehydetransferase (decarboxylating) (EC 2.2.1.6, 4.1.3.18), encoded by LGG_01899 or MetaCyc_GCGS_1877_MONOMER. KEGG R00006, R00226.
- H(+) + 2-acetyllactate ⇌ CO(2) + (R)-acetoin in the intracellular. 2-Acetolactate carboxy-lyase (EC 4.1.1.5), encoded by LGG_01898 or MetaCyc_GCGS_1876_MONOMER. KEGG R02947, R02948.

Genes: LGG_01899, MetaCyc_GCGS_1877_MONOMER, LGG_01898, MetaCyc_GCGS_1876_MONOMER